Transport, Mitochondrial in Homo sapiens
Subsystem of SK_MEL_2_Zielinski_2017_core (PhysiCelldFBA/dfba_sbml_models), a genome-scale metabolic model of Homo sapiens. It holds 27 reactions and 22 genes.
The model file names no subsystems; reactions are grouped by the subsystem or pathway that their identifiers have in BiGG, VMH, KEGG or MetaCyc, so a group may be only a fragment of its pathway.

reaction | equation | compartment | EC | gene rule | PMID
3-methyl-2-oxobutanoate mitochondrial transport via proton symport | 3-Methyl-2-oxobutanoate [cytosol] + H+ [cytosol] <-> 3-Methyl-2-oxobutanoate [mitochondrion] + H+ [mitochondrion] | several | - | - | -
3-Methyl-2-oxopentanoate mitochondrial transport via proton symport | (S)-3-Methyl-2-oxopentanoate [cytosol] + H+ [cytosol] <-> (S)-3-Methyl-2-oxopentanoate [mitochondrion] + H+ [mitochondrion] | several | - | - | -
4-methyl-2-oxopentanoate mitochondrial transport  via proton symport | 4-Methyl-2-oxopentanoate [cytosol] + H+ [cytosol] <-> 4-Methyl-2-oxopentanoate [mitochondrion] + H+ [mitochondrion] | several | - | - | -
Acetoacetate mitochondrial transport via H+ symport | Acetoacetate [cytosol] + H+ [cytosol] <-> Acetoacetate [mitochondrion] + H+ [mitochondrion] | several | - | SLC16A1 | -
O-acetylcarnintine transport into mitochondria via diffusion | O-Acetylcarnitine [cytosol] -> O-Acetylcarnitine [mitochondrion] | several | - | SLC25A20 | -
arginine mitochondrial transport via ornithine carrier | L-Arginine [cytosol] + H+ [mitochondrion] <-> H+ [cytosol] + L-Arginine [mitochondrion] | several | - | SLC25A2 or SLC25A15 | -
L-asparagine transport, mitochondrial | L-Asparagine [cytosol] <-> L-Asparagine [mitochondrion] | several | - | - | -
aspartate-glutamate mitochondrial shuttle | L-Glutamate [cytosol] + H+ [cytosol] + L-Aspartate [mitochondrion] <-> L-Aspartate [cytosol] + L-Glutamate [mitochondrion] + H+ [mitochondrion] | several | - | SLC25A12 or SLC25A13 | -
L-glutamate reversible transport via proton symport, mitochondrial | L-Glutamate [cytosol] + H+ [cytosol] <-> L-Glutamate [mitochondrion] + H+ [mitochondrion] | several | - | SLC25A12 or SLC25A13 or SLC25A22 or SLC25A18 | -
ADP/ATP transporter, mitochondrial | ADP [cytosol] + ATP [mitochondrion] <-> ATP [cytosol] + ADP [mitochondrion] | several | 2.7.4.6 | SLC25A4 or SLC25A5 or SLC25A6 | -
CO2 transport (diffusion), mitochondrial | CO2 [cytosol] <-> CO2 [mitochondrion] | several | - | - | -
L-carnitine transport out of mitochondria via diffusion | L-Carnitine [mitochondrion] <-> L-Carnitine [cytosol] | several | - | SLC25A20 | -
fumarate transport, mitochondrial | Fumarate [cytosol] + Phosphate [mitochondrion] <-> Phosphate [cytosol] + Fumarate [mitochondrion] | several | - | SLC25A10 | -
L-glutamine transport via electroneutral transporter | L-Glutamine [cytosol] <-> L-Glutamine [mitochondrion] | several | - | - | -
glycine passive transport to mitochondria | Glycine [cytosol] <-> Glycine [mitochondrion] | several | - | - | -
H2O transport, mitochondrial | H2O [cytosol] <-> H2O [mitochondrion] | several | - | AQP8 | -
Uncoupling protein | H+ [cytosol] <-> H+ [mitochondrion] | several | - | UCP3 or UCP1 or UCP2 or UCP3 or SLC25A27 or SLC25A14 or SLC25A14 | -
Lysine mitochondrial transport via ornithine carrier | L-Lysine [cytosol] + H+ [mitochondrion] <-> H+ [cytosol] + L-Lysine [mitochondrion] | several | - | SLC25A2 or SLC25A15 | -
O2 transport (diffusion) | O2 [cytosol] <-> O2 [mitochondrion] | several | - | - | -
ornithine mitochondrial transport via proton antiport | H+ [cytosol] + Ornithine [mitochondrion] <-> Ornithine [cytosol] + H+ [mitochondrion] | several | - | SLC25A2 or SLC25A15 | -
ornithine mitochondrial transport exchange with citruline | L-Citrulline [cytosol] + H+ [cytosol] + Ornithine [mitochondrion] <-> Ornithine [cytosol] + L-Citrulline [mitochondrion] + H+ [mitochondrion] | several | - | SLC25A15 or SLC25A2 | -
phosphatidylethanolamine scramblase | phosphatidylethanolamine (homo sapiens) [cytosol] <-> phosphatidylethanolamine (homo sapiens) [mitochondrion] | several | - | - | -
L-proline transport, mitochondrial | L-Proline [cytosol] <-> L-Proline [mitochondrion] | several | - | - | -
phosphatidylserine flippase | ATP [cytosol] + H2O [cytosol] + phosphatidylserine (homo sapiens) [cytosol] -> ADP [cytosol] + H+ [cytosol] + Phosphate [cytosol] + phosphatidylserine (homo sapiens) [mitochondrion] | several | - | ATP8A1 or ATP10A | -
pyruvate mitochondrial transport via proton symport | H+ [cytosol] + Pyruvate [cytosol] <-> H+ [mitochondrion] + Pyruvate [mitochondrion] | several | - | SLC16A1 | -
alpha-ketoglutarate/malate transporter | L-Malate [cytosol] + 2-Oxoglutarate [mitochondrion] <-> 2-Oxoglutarate [cytosol] + L-Malate [mitochondrion] | several | - | SLC25A11 | -
citrate transport, mitochondrial | Citrate [cytosol] + L-Malate [mitochondrion] <-> L-Malate [cytosol] + Citrate [mitochondrion] | several | - | SLC25A1 | -

Genes: SLC16A1, SLC25A20, SLC25A11, SLC25A2, SLC25A15, SLC25A12, SLC25A13, SLC25A4, SLC25A5, SLC25A6, SLC25A1, SLC25A10, SLC25A22, SLC25A18, AQP8, UCP3, UCP1, UCP2, SLC25A27, SLC25A14, ATP8A1, ATP10A